Microbial metabolism in diverse environments - Dissulfurispira thermophila
KEGG pathway dtp01120
Organism: Dissulfurispira thermophila (Prokaryotes > Bacteria > Nitrospirota > Dissulfurispira)
Derived from the reference map by orthology, which does not show that the pathway is active here.
Class: Pathway map

[Reductive acetyl-CoA pathway (Wood-Ljungdahl pathway) (module M00377, complete in this genome)]
(1) CO2 <=> CO. CO + H2O + 2 Oxidized ferredoxin <=> CO2 + 2 Reduced ferredoxin + 2 H+ (R07157, EC 1.2.7.4). Catalysed by anaerobic carbon-monoxide dehydrogenase catalytic subunit: cooS (JZK55_05490).
(2) From the substrate of step 1: CO2 <=> Formate. Formate + NADP+ <=> CO2 + NADPH + H+ (R00134, EC 1.17.1.10). Catalysed by formate dehydrogenase (NADP+) alpha subunit: nuoG-1_1 (JZK55_05530), JZK55_11790, fdhA (JZK55_19460).
(3) Formate + Tetrahydrofolate <=> 10-Formyltetrahydrofolate. Tetrahydrofolate + Formate + ATP <=> ADP + Orthophosphate + 10-Formyltetrahydrofolate (R00943, EC 6.3.4.3). Catalysed by formate--tetrahydrofolate ligase: fhs (JZK55_11770).
(4) 10-Formyltetrahydrofolate <=> 5,10-Methenyltetrahydrofolate. 5,10-Methenyltetrahydrofolate + H2O <=> 10-Formyltetrahydrofolate + H+ (R01655, EC 3.5.4.9). Catalysed by methylenetetrahydrofolate dehydrogenase (NADP+) / methenyltetrahydrofolate cyclohydrolase: folD_1 (JZK55_02980), folD_2 (JZK55_05720).
(5) 5,10-Methenyltetrahydrofolate <=> 5,10-Methylenetetrahydrofolate. 5,10-Methylenetetrahydrofolate + NADP+ <=> 5,10-Methenyltetrahydrofolate + NADPH (R01220, EC 1.5.1.5). Catalysed by methylenetetrahydrofolate dehydrogenase (NADP+) / methenyltetrahydrofolate cyclohydrolase: folD_1, folD_2.
(6) 5,10-Methylenetetrahydrofolate <=> 5-Methyltetrahydrofolate. 5-Methyltetrahydrofolate + NAD+ <=> 5,10-Methylenetetrahydrofolate + NADH + H+ (R07168, EC 1.5.1.54). Catalysed by methylenetetrahydrofolate reductase (NADH): metF (JZK55_05740).
(7) CO + 5-Methyltetrahydrofolate <=> Tetrahydrofolate + Acetyl-CoA. 5-Methyltetrahydrofolate + Co(I) corrinoid protein + H+ <=> Methyl-Co(III) corrinoid protein + Tetrahydrofolate (R02289, EC 2.1.1.258). Catalysed by 5-methyltetrahydrofolate corrinoid/iron sulfur protein methyltransferase: JZK55_05450, JZK55_20280. Then: Acetyl-CoA + Co(I) corrinoid protein + H+ <=> CO + Methyl-Co(III) corrinoid protein + CoA (R08433, EC 2.3.1.169). Catalysed by acetyl-CoA synthase: JZK55_05480. Alternatively: Tetrahydrofolate + Acetyl-CoA <=> 5-Methyltetrahydrofolate + CoA + CO (R10243, EC 2.1.1.258, 2.3.1.169). Catalysed by acetyl-CoA decarbonylase/synthase, CODH/ACS complex subunit delta: JZK55_05460; acetyl-CoA decarbonylase/synthase, CODH/ACS complex subunit gamma: JZK55_05470; acetyl-CoA synthase: JZK55_05480; 5-methyltetrahydrofolate corrinoid/iron sulfur protein methyltransferase: JZK55_05450, JZK55_20280.

[Pentose phosphate pathway, non-oxidative phase, fructose-6P => ribose-5P (module M00007, complete in this genome)]
(1) D-Fructose 6-phosphate + D-Glyceraldehyde 3-phosphate <=> D-Erythrose 4-phosphate + D-Xylulose 5-phosphate (R01067, EC 2.2.1.1). Catalysed by transketolase: JZK55_00130, JZK55_00140.
(2) D-Erythrose 4-phosphate + D-Fructose 6-phosphate <=> Sedoheptulose 7-phosphate + D-Glyceraldehyde 3-phosphate. Sedoheptulose 7-phosphate + D-Glyceraldehyde 3-phosphate <=> D-Erythrose 4-phosphate + D-Fructose 6-phosphate (R08575, EC 2.2.1.2). Catalysed by transaldolase: tal (JZK55_05250).
(3) Sedoheptulose 7-phosphate + D-Glyceraldehyde 3-phosphate <=> D-Ribose 5-phosphate + D-Xylulose 5-phosphate (R01641, EC 2.2.1.1). Catalysed by transketolase: JZK55_00130, JZK55_00140.
(4) D-Xylulose 5-phosphate <=> D-Ribulose 5-phosphate. D-Ribulose 5-phosphate <=> D-Xylulose 5-phosphate (R01529, EC 5.1.3.1). Catalysed by ribulose-phosphate 3-epimerase: rpe (JZK55_18890).
(5) D-Ribulose 5-phosphate <=> D-Ribose 5-phosphate. D-Ribose 5-phosphate <=> D-Ribulose 5-phosphate (R01056, EC 5.3.1.6). Catalysed by ribose 5-phosphate isomerase B: rpiB (JZK55_05640).

[Dissimilatory sulfate reduction, sulfate => H2S (module M00596, complete in this genome)]
(1) Sulfate <=> Adenylyl sulfate. ATP + Sulfate <=> Diphosphate + Adenylyl sulfate (R00529, EC 2.7.7.4). Catalysed by sulfate adenylyltransferase: sat (JZK55_21820).
(2) Adenylyl sulfate <=> Sulfite. AMP + Sulfite + FAD <=> Adenylyl sulfate + FADH2 (R08553, EC 1.8.99.2). Catalysed by adenylylsulfate reductase, subunit A: aprA (JZK55_21800); adenylylsulfate reductase, subunit B: aprB (JZK55_21810).
(3) Sulfite <=> Protein-trisulfide. Protein-trisulfide + NAD+ + 3 H2O <=> Protein dithiol + Sulfite + NADH + H+ (R00861, EC 1.8.1.22). Catalysed by dissimilatory sulfite reductase alpha subunit: dsrA (JZK55_23480); dissimilatory sulfite reductase beta subunit: dsrB (JZK55_23470).
(4) Protein-trisulfide <=> Hydrogen sulfide. Hydrogen sulfide + Protein dithiol + 2 p-Benzoquinone <=> Protein-trisulfide + 2 Hydroquinone (R13227, EC 1.8.5.10). Catalysed by [DsrC]-trisulfide reductase subunit M: JZK55_23410; [DsrC]-trisulfide reductase subunit K: JZK55_23400; [DsrC]-trisulfide reductase subunit O: JZK55_23380; [DsrC]-trisulfide reductase subunit P: JZK55_23370.

[CAM (Crassulacean acid metabolism), dark (module M00168, complete in this genome)]
(1) Phosphoenolpyruvate + CO2 <=> Oxaloacetate. Orthophosphate + Oxaloacetate <=> H2O + Phosphoenolpyruvate + CO2 (R00345, EC 4.1.1.31). Catalysed by phosphoenolpyruvate carboxylase: JZK55_02240.
(2) Oxaloacetate <=> (S)-Malate. (S)-Malate + NAD+ <=> Oxaloacetate + NADH + H+ (R00342, EC 1.1.1.37). Catalysed by malate dehydrogenase: mdh1 (JZK55_10720).

[Reductive citrate cycle (Arnon-Buchanan cycle) (module M00173, partly present)]
(1) Acetyl-CoA <=> Pyruvate. 2 Reduced ferredoxin + Acetyl-CoA + CO2 + 2 H+ <=> 2 Oxidized ferredoxin + Pyruvate + CoA (R01196, EC 1.2.7.1, 1.2.7.11). Catalysed by pyruvate ferredoxin oxidoreductase alpha subunit: JZK55_14090; pyruvate ferredoxin oxidoreductase beta subunit: JZK55_14080; pyruvate ferredoxin oxidoreductase delta subunit: JZK55_14100; pyruvate ferredoxin oxidoreductase gamma subunit: JZK55_14110; 2-oxoglutarate/2-oxoacid ferredoxin oxidoreductase subunit alpha: JZK55_04820, JZK55_05350; 2-oxoglutarate/2-oxoacid ferredoxin oxidoreductase subunit beta: JZK55_05340, JZK55_11880.
(2) Pyruvate <=> Phosphoenolpyruvate. ATP + Pyruvate + H2O <=> AMP + Phosphoenolpyruvate + Orthophosphate (R00199, EC 2.7.9.2). Catalysed by pyruvate, water dikinase: JZK55_06340. Alternatively: ATP + Pyruvate + Orthophosphate <=> AMP + Phosphoenolpyruvate + Diphosphate (R00206, EC 2.7.9.1). Catalysed by pyruvate, orthophosphate dikinase: ppdK (JZK55_14800).
(3) Phosphoenolpyruvate <=> Oxaloacetate. Reaction R00345 (JZK55_02240), as in step 1 of module M00168.
Alternative to steps 2-3: Pyruvate <=> Oxaloacetate. ATP + Pyruvate + HCO3- <=> ADP + Orthophosphate + Oxaloacetate (R00344, EC 6.4.1.1). Catalysed by pyruvate carboxylase: JZK55_03830.
(4) Oxaloacetate <=> (S)-Malate. Reaction R00342 (mdh1), as in step 2 of module M00168.
(5) (S)-Malate <=> Fumarate. (S)-Malate <=> Fumarate + H2O (R01082, EC 4.2.1.2). Catalysed by fumarate hydratase, class I: JZK55_20270; fumarate hydratase subunit beta: JZK55_20260.
(6) Fumarate <=> Succinate. Reaction R02164 or R00402. No gene is listed for this step.
(7) Succinate <=> Succinyl-CoA. Reaction R00405. No gene is listed for this step.
(8) Succinyl-CoA <=> 2-Oxoglutarate. 2 Reduced ferredoxin + Succinyl-CoA + CO2 + 2 H+ <=> 2 Oxidized ferredoxin + 2-Oxoglutarate + CoA (R01197, EC 1.2.7.11, 1.2.7.3). Catalysed by 2-oxoglutarate/2-oxoacid ferredoxin oxidoreductase subunit alpha: JZK55_04820, JZK55_05350; 2-oxoglutarate/2-oxoacid ferredoxin oxidoreductase subunit beta: JZK55_05340, JZK55_11880; 2-oxoglutarate ferredoxin oxidoreductase subunit delta: JZK55_20900; 2-oxoglutarate ferredoxin oxidoreductase subunit gamma: JZK55_11870.
(9) 2-Oxoglutarate <=> Isocitrate. Isocitrate + NADP+ <=> 2-Oxoglutarate + CO2 + NADPH + H+ (R00267, EC 1.1.1.42). Catalysed by isocitrate dehydrogenase: JZK55_08260.
(10) Isocitrate <=> cis-Aconitate. Isocitrate <=> cis-Aconitate + H2O (R01900, EC 4.2.1.3). Catalysed by aconitate hydratase A / 2-methylisocitrate dehydratase: JZK55_03260.
(11) cis-Aconitate <=> Citrate. Citrate <=> cis-Aconitate + H2O (R01325, EC 4.2.1.3). Catalysed by aconitate hydratase A / 2-methylisocitrate dehydratase: JZK55_03260.
(12) Citrate <=> (3S)-Citryl-CoA. Reaction R01322. No gene is listed for this step.
(13) (3S)-Citryl-CoA <=> Oxaloacetate + Acetyl-CoA. Reaction R00354. No gene is listed for this step.

[Reductive pentose phosphate cycle (Calvin cycle) (module M00165, partly present)]
(1) CO2 + D-Ribulose 1,5-bisphosphate <=> 3-Phospho-D-glycerate. Reaction R00024. No gene is listed for this step.
(2) 3-Phospho-D-glycerate <=> 3-Phospho-D-glyceroyl phosphate. ATP + 3-Phospho-D-glycerate <=> ADP + 3-Phospho-D-glyceroyl phosphate (R01512, EC 2.7.2.3). Catalysed by phosphoglycerate kinase: pgk (JZK55_00860).
(3) 3-Phospho-D-glyceroyl phosphate <=> D-Glyceraldehyde 3-phosphate. D-Glyceraldehyde 3-phosphate + Orthophosphate + NAD+ <=> 3-Phospho-D-glyceroyl phosphate + NADH + H+ (R01061, EC 1.2.1.12). Catalysed by glyceraldehyde 3-phosphate dehydrogenase (phosphorylating): gap (JZK55_00870).
(4) D-Glyceraldehyde 3-phosphate <=> Glycerone phosphate (R01015, EC 5.3.1.1). Catalysed by triosephosphate isomerase (TIM): tpiA (JZK55_18040).
(5) D-Glyceraldehyde 3-phosphate + Glycerone phosphate <=> D-Fructose 1,6-bisphosphate. D-Fructose 1,6-bisphosphate <=> Glycerone phosphate + D-Glyceraldehyde 3-phosphate (R01068, EC 4.1.2.13). Catalysed by fructose-bisphosphate aldolase, class II: JZK55_01580.
(6) D-Fructose 1,6-bisphosphate <=> D-Fructose 6-phosphate. Reaction R00762. No gene is listed for this step.
(7) D-Fructose 6-phosphate + D-Glyceraldehyde 3-phosphate <=> D-Erythrose 4-phosphate + D-Xylulose 5-phosphate. Reaction R01067 (JZK55_00130, JZK55_00140), as in step 1 of module M00007.
(8) D-Erythrose 4-phosphate + Glycerone phosphate <=> Sedoheptulose 1,7-bisphosphate. Sedoheptulose 1,7-bisphosphate <=> Glycerone phosphate + D-Erythrose 4-phosphate (R01829, EC 4.1.2.13). Catalysed by fructose-bisphosphate aldolase, class II: JZK55_01580.
(9) From the product of step 7: D-Erythrose 4-phosphate + D-Fructose 6-phosphate <=> Sedoheptulose 7-phosphate + D-Glyceraldehyde 3-phosphate. Reaction R08575 (tal), as in step 2 of module M00007.
(10) From the product of step 8: Sedoheptulose 1,7-bisphosphate <=> Sedoheptulose 7-phosphate. Reaction R01845. No gene is listed for this step.
(11) Sedoheptulose 7-phosphate + D-Glyceraldehyde 3-phosphate <=> D-Ribose 5-phosphate + D-Xylulose 5-phosphate. Reaction R01641 (JZK55_00130, JZK55_00140), as in step 3 of module M00007.
(12) D-Ribose 5-phosphate <=> D-Ribulose 5-phosphate. Reaction R01056 (rpiB), as in step 5 of module M00007.
(13) From the product of step 11: D-Xylulose 5-phosphate <=> D-Ribulose 5-phosphate. Reaction R01529 (rpe), as in step 4 of module M00007.
(14) D-Ribulose 5-phosphate <=> D-Ribulose 1,5-bisphosphate. Reaction R01523. No gene is listed for this step.

[Pentose phosphate pathway (Pentose phosphate cycle) (module M00004, partly present)]
(1) beta-D-Glucose 6-phosphate <=> D-Glucono-1,5-lactone 6-phosphate. Reaction R02736 or R10907. No gene is listed for this step.
(2) D-Glucono-1,5-lactone 6-phosphate <=> 6-Phospho-D-gluconate. Reaction R02035. No gene is listed for this step.
(3) 6-Phospho-D-gluconate <=> D-Ribulose 5-phosphate. Reaction R01528 or R10221. No gene is listed for this step.
(4) D-Ribulose 5-phosphate <=> D-Xylulose 5-phosphate. Reaction R01529 (rpe), as in step 4 of module M00007.
(5) From the product of step 3: D-Ribulose 5-phosphate <=> D-Ribose 5-phosphate. Reaction R01056 (rpiB), as in step 5 of module M00007.
(6) D-Ribose 5-phosphate + D-Xylulose 5-phosphate <=> Sedoheptulose 7-phosphate + D-Glyceraldehyde 3-phosphate. Reaction R01641 (JZK55_00130, JZK55_00140), as in step 3 of module M00007.
(7) Sedoheptulose 7-phosphate + D-Glyceraldehyde 3-phosphate <=> D-Erythrose 4-phosphate + D-Fructose 6-phosphate. Reaction R08575 (tal), as in step 2 of module M00007.
(8) D-Erythrose 4-phosphate + D-Xylulose 5-phosphate <=> D-Fructose 6-phosphate + D-Glyceraldehyde 3-phosphate. Reaction R01067 (JZK55_00130, JZK55_00140), as in step 1 of module M00007.
(9) D-Fructose 6-phosphate <=> alpha-D-Glucose 6-phosphate. alpha-D-Glucose 6-phosphate <=> D-Fructose 6-phosphate (R13199, EC 5.3.1.9). Catalysed by glucose-6-phosphate isomerase: pgi (JZK55_20640).
(10) alpha-D-Glucose 6-phosphate <=> beta-D-Glucose 6-phosphate (R02739, EC 5.3.1.9). Catalysed by glucose-6-phosphate isomerase: pgi.

[Formaldehyde assimilation, serine pathway (module M00346, partly present)]
(1) Glycine <=> L-Serine. 5,10-Methylenetetrahydrofolate + Glycine + H2O <=> Tetrahydrofolate + L-Serine (R00945, EC 2.1.2.1). Catalysed by glycine hydroxymethyltransferase: glyA (JZK55_05630).
(2) L-Serine <=> Hydroxypyruvate. Reaction R00588. No gene is listed for this step.
(3) Hydroxypyruvate <=> D-Glycerate. Reaction R01388. No gene is listed for this step.
(4) D-Glycerate <=> 2-Phospho-D-glycerate. D-Glycerate + ATP <=> 2-Phospho-D-glycerate + ADP (R08572, EC 2.7.1.165). Catalysed by glycerate 2-kinase: JZK55_03520.
(5) 2-Phospho-D-glycerate <=> Phosphoenolpyruvate. 2-Phospho-D-glycerate <=> Phosphoenolpyruvate + H2O (R00658, EC 4.2.1.11). Catalysed by enolase 1/2/3: eno (JZK55_15390).
(6) Phosphoenolpyruvate <=> Oxaloacetate. Reaction R00345 (JZK55_02240), as in step 1 of module M00168.
(7) Oxaloacetate <=> (S)-Malate. Reaction R00342 (mdh1), as in step 2 of module M00168.
(8) (S)-Malate <=> L-Malyl-CoA. Reaction R01256. No gene is listed for this step.
(9) L-Malyl-CoA <=> Glyoxylate. Reaction R00473. No gene is listed for this step.
(10) Glyoxylate <=> Glycine. Reaction R00588. No gene is listed for this step.

[Further reactions]
Acetyl-CoA <=> Malonyl-CoA. ATP + Acetyl-CoA + HCO3- <=> ADP + Orthophosphate + Malonyl-CoA (R00742, EC 6.4.1.2). Catalysed by acetyl-CoA carboxylase, biotin carboxylase subunit: accC1 (JZK55_21220); acetyl-CoA carboxylase carboxyl transferase subunit alpha: accA (JZK55_22820); acetyl-CoA carboxylase carboxyl transferase subunit beta: accD (JZK55_22330); acetyl-CoA carboxylase biotin carboxyl carrier protein: accB (JZK55_21230).
Oxaloacetate + Acetyl-CoA <=> Citrate. Citrate + CoA <=> Acetyl-CoA + H2O + Oxaloacetate (R00351, EC 2.3.3.3). Catalysed by citrate (Re)-synthase: JZK55_11680.
Isocitrate <=> Oxalosuccinate. Isocitrate + NADP+ <=> Oxalosuccinate + NADPH + H+ (R01899, EC 1.1.1.42). Catalysed by isocitrate dehydrogenase: JZK55_08260.
Oxalosuccinate <=> 2-Oxoglutarate. Oxalosuccinate <=> 2-Oxoglutarate + CO2 (R00268, EC 1.1.1.42). Catalysed by isocitrate dehydrogenase: JZK55_08260.
2-Oxoglutarate <=> L-Glutamate. L-Glutamate + NADP+ + H2O <=> 2-Oxoglutarate + Ammonia + NADPH + H+ (R00248, EC 1.4.1.13, 1.4.1.3). Catalysed by glutamate dehydrogenase (NAD(P)+): JZK55_05610; glutamate synthase (NADPH) large chain: JZK55_04980; glutamate synthase (NADPH) small chain: JZK55_05550.
Coenzyme M 7-mercaptoheptanoylthreonine-phosphate heterodisulfide <=> Coenzyme B + Coenzyme M. Coenzyme B + Coenzyme M + 2 Oxidized ferredoxin <=> Coenzyme M 7-mercaptoheptanoylthreonine-phosphate heterodisulfide + 2 Reduced ferredoxin + 2 H+ (R11931, EC 1.8.7.3). Catalysed by heterodisulfide reductase subunit A2: hdrA (JZK55_01240).
Coenzyme M 7-mercaptoheptanoylthreonine-phosphate heterodisulfide <=> Coenzyme B + Coenzyme M. Coenzyme B + Coenzyme M + 2 Coenzyme F420 + 2 Reduced ferredoxin + 2 H+ <=> Coenzyme M 7-mercaptoheptanoylthreonine-phosphate heterodisulfide + 2 Reduced coenzyme F420 + 2 Oxidized ferredoxin (R11928, EC 1.8.98.4). Catalysed by heterodisulfide reductase subunit A2: hdrA.
Coenzyme M 7-mercaptoheptanoylthreonine-phosphate heterodisulfide <=> Coenzyme B + Coenzyme M. Coenzyme B + Coenzyme M + 2 Reduced ferredoxin + 2 H+ <=> Coenzyme M 7-mercaptoheptanoylthreonine-phosphate heterodisulfide + 2 Oxidized ferredoxin + 2 Hydrogen (R11943, EC 1.8.98.5). Catalysed by heterodisulfide reductase subunit A2: hdrA; F420-non-reducing hydrogenase large subunit: JZK55_01260; F420-non-reducing hydrogenase iron-sulfur subunit: JZK55_01230; F420-non-reducing hydrogenase small subunit: JZK55_01270.
Coenzyme M 7-mercaptoheptanoylthreonine-phosphate heterodisulfide <=> Coenzyme B + Coenzyme M. Coenzyme B + Coenzyme M + 2 Reduced ferredoxin + 2 CO2 + 2 H+ <=> Coenzyme M 7-mercaptoheptanoylthreonine-phosphate heterodisulfide + 2 Oxidized ferredoxin + 2 Formate (R11944, EC 1.8.98.6). Catalysed by heterodisulfide reductase subunit A2: hdrA; F420-non-reducing hydrogenase iron-sulfur subunit: JZK55_01230.
Acetate <=> Acetyl-CoA. ATP + Acetate + CoA <=> AMP + Diphosphate + Acetyl-CoA (R00235, EC 6.2.1.1). Catalysed by acetyl-CoA synthetase: acsA (JZK55_01020).
Acetyl-CoA <=> 5-Methyl-5,6,7,8-tetrahydromethanopterin. Acetyl-CoA + 5,6,7,8-Tetrahydromethanopterin <=> CoA + 5-Methyl-5,6,7,8-tetrahydromethanopterin + CO (R09096). Catalysed by acetyl-CoA decarbonylase/synthase, CODH/ACS complex subunit delta: JZK55_05460; acetyl-CoA decarbonylase/synthase, CODH/ACS complex subunit gamma: JZK55_05470.
(2R)-3-Sulfolactate <=> 3-Sulfopyruvate. (2R)-3-Sulfolactate + NAD+ <=> 3-Sulfopyruvate + NADH + H+ (R07136, EC 1.1.1.37). Catalysed by malate dehydrogenase: mdh1.
D-Glyceraldehyde <=> D-Glycerate. D-Glyceraldehyde + H2O + Oxidized ferredoxin <=> D-Glycerate + H+ + Reduced ferredoxin (R08571, EC 1.2.7.5). Catalysed by aldehyde:ferredoxin oxidoreductase: JZK55_09120.
L-Aspartate <=> 4-Phospho-L-aspartate. ATP + L-Aspartate <=> ADP + 4-Phospho-L-aspartate (R00480, EC 2.7.2.4). Catalysed by aspartate kinase: JZK55_04070.
4-Phospho-L-aspartate <=> L-Aspartate 4-semialdehyde. L-Aspartate 4-semialdehyde + Orthophosphate + NADP+ <=> 4-Phospho-L-aspartate + NADPH + H+ (R02291, EC 1.2.1.11). Catalysed by aspartate-semialdehyde dehydrogenase: asd (JZK55_22870).
D-Fructose 6-phosphate <=> D-Fructose 1,6-bisphosphate. ATP + D-Fructose 6-phosphate <=> ADP + D-Fructose 1,6-bisphosphate (R00756, EC 2.7.1.11). Catalysed by 6-phosphofructokinase 1: pfk-1_1 (JZK55_11110); ATP-dependent phosphofructokinase / diphosphate-dependent phosphofructokinase: pfp (JZK55_01570), pfk-1_2 (JZK55_21370).
Adenylyl sulfate <=> 3'-Phosphoadenylyl sulfate. ATP + Adenylyl sulfate <=> ADP + 3'-Phosphoadenylyl sulfate (R00509, EC 2.7.1.25). Catalysed by adenylylsulfate kinase: cysC (JZK55_01310).
Hydroxylamine <=> Nitrite. Hydroxylamine + H2O + 4 Ferricytochrome c <=> Nitrite + 4 Ferrocytochrome c + 5 H+ (R10164, EC 1.7.2.6). Catalysed by hydroxylamine dehydrogenase: JZK55_10500.
Nitrite <=> Nitrate. Nitrite + Acceptor + H2O <=> Nitrate + Reduced acceptor (R00798, EC 1.7.99.-). Catalysed by nitrate reductase (cytochrome): JZK55_08320.
CO <=> Acetyl-CoA. Acetyl-CoA + Tetrahydrosarcinapterin <=> CoA + 5-Methyl-H4SPT + CO (R10219). Catalysed by acetyl-CoA decarbonylase/synthase, CODH/ACS complex subunit delta: JZK55_05460; acetyl-CoA decarbonylase/synthase, CODH/ACS complex subunit gamma: JZK55_05470.
Nitrite <=> Ammonia. Ammonia + 2 H2O + 6 Ferricytochrome c <=> Nitrite + 6 Ferrocytochrome c + 6 H+ (R05712, EC 1.7.2.2). Catalysed by nitrite reductase (cytochrome c-552): JZK55_08300.
(Z)-But-2-ene-1,2,3-tricarboxylate <=> (2S,3R)-3-Hydroxybutane-1,2,3-tricarboxylate. (2S,3R)-3-Hydroxybutane-1,2,3-tricarboxylate <=> (Z)-But-2-ene-1,2,3-tricarboxylate + H2O (R04425, EC 4.2.1.99). Catalysed by aconitate hydratase A / 2-methylisocitrate dehydratase: JZK55_03260.
Nitric oxide <=> Nitrous oxide. 2 Nitric oxide + 2 Ferrocytochrome c + 2 H+ <=> Nitrous oxide + 2 Ferricytochrome c + H2O (R00294, EC 1.7.2.5). Catalysed by nitric oxide reductase subunit C: JZK55_20550; nitric oxide reductase subunit B: norB (JZK55_20560).
Acetate <=> Acetyl-CoA. ATP + Acetate + CoA <=> ADP + Acetyl-CoA + Orthophosphate (R00229, EC 6.2.1.13). Catalysed by acetate---CoA ligase (ADP-forming) subunit alpha: JZK55_07110; acetate---CoA ligase (ADP-forming) subunit beta: JZK55_07140.
Acetylene <=> Ethylene. Acetylene + Reduced ferredoxin + 2 H+ + ATP + H2O <=> Ethylene + Oxidized ferredoxin + ADP + Orthophosphate (R05496, EC 1.18.6.1). Catalysed by nitrogenase molybdenum-iron protein alpha chain: nifD (JZK55_02490); nitrogenase iron protein NifH: nifH (JZK55_02480); nitrogenase molybdenum-iron protein beta chain: nifK (JZK55_02500).
Glycolate <=> Glyoxylate. Glycolate + Oxygen <=> Glyoxylate + Hydrogen peroxide (R00475, EC 1.1.3.15). Catalysed by glycolate dehydrogenase FAD-linked subunit: JZK55_23520; glycolate dehydrogenase iron-sulfur subunit: JZK55_05270.
Glycolate <=> Glyoxylate. Glycolate + Acceptor <=> Glyoxylate + Reduced acceptor (R00476, EC 1.1.99.14). Catalysed by glycolate dehydrogenase FAD-linked subunit: JZK55_23520; glycolate dehydrogenase iron-sulfur subunit: JZK55_05270.
Pyruvate <=> Phosphoenolpyruvate. ATP + Pyruvate <=> ADP + Phosphoenolpyruvate (R00200, EC 2.7.1.40). Catalysed by pyruvate kinase: pyk (JZK55_03040).
Pyruvate <=> Acetyl-CoA. Pyruvate + CoA + NAD+ <=> Acetyl-CoA + CO2 + NADH + H+ (R00209, EC 1.2.1.104). Catalysed by pyruvate dehydrogenase E1 component subunit alpha: bkdA (JZK55_07070); pyruvate dehydrogenase E1 component subunit beta: bkdB (JZK55_07080); dihydrolipoyl dehydrogenase: JZK55_15380; pyruvate dehydrogenase E2 component (dihydrolipoyllysine-residue acetyltransferase): bkdF (JZK55_07100).
L-Glutamate <=> L-Glutamine. 2 L-Glutamate + NADP+ <=> L-Glutamine + 2-Oxoglutarate + NADPH + H+ (R00114, EC 1.4.1.13). Catalysed by glutamate synthase (NADPH) large chain: JZK55_04980; glutamate synthase (NADPH) small chain: JZK55_05550.
L-Glutamate <=> 2-Oxoglutarate. L-Glutamate + NAD+ + H2O <=> 2-Oxoglutarate + Ammonia + NADH + H+ (R00243, EC 1.4.1.3). Catalysed by glutamate dehydrogenase (NAD(P)+): JZK55_05610.
2-Oxoglutarate <=> Succinyl-CoA. 2-Oxoglutarate + CoA + NAD+ <=> Succinyl-CoA + CO2 + NADH + H+ (R08549, EC 1.2.1.105). Catalysed by dihydrolipoyl dehydrogenase: JZK55_15380.
L-Glutamate <=> L-Glutamyl-tRNA(Glu). tRNA(Glu) + L-Glutamate + ATP <=> L-Glutamyl-tRNA(Glu) + Diphosphate + AMP (R05578, EC 6.1.1.17). Catalysed by glutamyl-tRNA synthetase: gltX (JZK55_20950).
L-Glutamyl-tRNA(Glu) <=> (S)-4-Amino-5-oxopentanoate. L-Glutamyl-tRNA(Glu) + NADPH + H+ <=> (S)-4-Amino-5-oxopentanoate + tRNA(Glu) + NADP+ (R04109, EC 1.2.1.70). Catalysed by glutamyl-tRNA reductase: hemA (JZK55_08930).
(S)-4-Amino-5-oxopentanoate <=> 5-Aminolevulinate. 5-Aminolevulinate <=> (S)-4-Amino-5-oxopentanoate (R02272, EC 5.4.3.8). Catalysed by glutamate-1-semialdehyde 2,1-aminomutase: JZK55_12500, hemL (JZK55_20720).
5-Aminolevulinate <=> Porphobilinogen. 2 5-Aminolevulinate <=> Porphobilinogen + 2 H2O (R00036, EC 4.2.1.24). Catalysed by porphobilinogen synthase: hemB (JZK55_01470).
Porphobilinogen <=> Hydroxymethylbilane. 4 Porphobilinogen + H2O <=> Hydroxymethylbilane + 4 Ammonia (R00084, EC 2.5.1.61). Catalysed by hydroxymethylbilane synthase: hemC (JZK55_08920).
Hydroxymethylbilane <=> Uroporphyrinogen III. Hydroxymethylbilane <=> Uroporphyrinogen III + H2O (R03165, EC 4.2.1.75). Catalysed by uroporphyrinogen III methyltransferase / synthase: JZK55_08910.
Uroporphyrinogen III <=> Precorrin 2. 2 S-Adenosyl-L-methionine + Uroporphyrinogen III <=> 2 S-Adenosyl-L-homocysteine + Precorrin 2 (R03194, EC 2.1.1.107). Catalysed by uroporphyrinogen III methyltransferase / synthase: JZK55_08910.
3-Phospho-D-glycerate <=> 3-Phosphonooxypyruvate. 3-Phospho-D-glycerate + NAD+ <=> 3-Phosphonooxypyruvate + NADH + H+ (R01513, EC 1.1.1.95). Catalysed by D-3-phosphoglycerate dehydrogenase / 2-oxoglutarate reductase: serA (JZK55_00170), JZK55_12370, JZK55_23610.
D-Fructose 6-phosphate <=> D-Fructose 1,6-bisphosphate. Diphosphate + D-Fructose 6-phosphate <=> Orthophosphate + D-Fructose 1,6-bisphosphate (R00764, EC 2.7.1.90). Catalysed by ATP-dependent phosphofructokinase / diphosphate-dependent phosphofructokinase: pfp, pfk-1_2.
D-Ribose 5-phosphate <=> 5-Phospho-alpha-D-ribose 1-diphosphate. ATP + D-Ribose 5-phosphate <=> AMP + 5-Phospho-alpha-D-ribose 1-diphosphate (R01049, EC 2.7.6.1). Catalysed by ribose-phosphate pyrophosphokinase: prs (JZK55_12980).
Hydrogen sulfide + O-Acetyl-L-serine <=> Acetate + L-Cysteine. O-Acetyl-L-serine + Hydrogen sulfide <=> L-Cysteine + Acetate (R00897, EC 2.5.1.47). Catalysed by cysteine synthase: JZK55_19100.
L-Serine <=> 5,10-Methylenetetrahydromethanopterin. L-Serine + 5,6,7,8-Tetrahydromethanopterin <=> 5,10-Methylenetetrahydromethanopterin + Glycine + H2O (R09099, EC 2.1.2.1). Catalysed by glycine hydroxymethyltransferase: glyA.
2-Phospho-D-glycerate <=> 3-Phospho-D-glycerate (R01518, EC 5.4.2.12). Catalysed by 2,3-bisphosphoglycerate-independent phosphoglycerate mutase: JZK55_04030, JZK55_23080.
alpha-D-Glucose 6-phosphate <=> beta-D-Fructose 6-phosphate (R02740, EC 5.3.1.9). Catalysed by glucose-6-phosphate isomerase: pgi.
4-Hydroxybenzoate <=> Phenol. 4-Hydroxybenzoate <=> Phenol + CO2 (R01238, EC 4.1.1.61). Catalysed by flavin prenyltransferase: ubiX (JZK55_22580).
L-Aspartate 4-semialdehyde <=> (2S,4S)-4-Hydroxy-2,3,4,5-tetrahydrodipicolinate. L-Aspartate 4-semialdehyde + Pyruvate <=> (2S,4S)-4-Hydroxy-2,3,4,5-tetrahydrodipicolinate + H2O (R10147, EC 4.3.3.7). Catalysed by 4-hydroxy-tetrahydrodipicolinate synthase: dapA (JZK55_03220).
Ammonia <=> L-Glutamine. ATP + L-Glutamate + Ammonia <=> ADP + Orthophosphate + L-Glutamine (R00253, EC 6.3.1.2). Catalysed by glutamine synthetase: glnA (JZK55_02730).
3'-Phosphoadenylyl sulfate <=> Adenylyl sulfate. 3'-Phosphoadenylyl sulfate + H2O <=> Adenylyl sulfate + Orthophosphate (R00508, EC 3.1.3.7). Catalysed by bifunctional oligoribonuclease and PAP phosphatase NrnA: JZK55_04810.
Nitrogen <=> Ammonia. 16 ATP + Nitrogen + 8 Reduced ferredoxin + 8 H+ + 16 H2O <=> 16 Orthophosphate + 16 ADP + 8 Oxidized ferredoxin + 2 Ammonia + Hydrogen (R05185, EC 1.18.6.1). Catalysed by nitrogenase molybdenum-iron protein alpha chain: nifD; nitrogenase iron protein NifH: nifH; nitrogenase molybdenum-iron protein beta chain: nifK.
Thiosulfate <=> Sulfite. Thiosulfate + Cyanide ion <=> Sulfite + Thiocyanate (R01931, EC 2.8.1.1). Catalysed by thiosulfate/3-mercaptopyruvate sulfurtransferase: JZK55_20010.
Thiosulfate <=> Tetrathionate. Tetrathionate + 2 e- <=> 2 Thiosulfate (R10150). Catalysed by tetrathionate reductase subunit B: JZK55_11400.
D-Glucose 1-phosphate <=> UDP-glucose. UTP + D-Glucose 1-phosphate <=> Diphosphate + UDP-glucose (R00289, EC 2.7.7.9). Catalysed by UTP--glucose-1-phosphate uridylyltransferase: galU (JZK55_16780).
UDP-glucose <=> UDP-glucuronate. UDP-glucose + H2O + 2 NAD+ <=> UDP-glucuronate + 2 NADH + 2 H+ (R00286, EC 1.1.1.22). Catalysed by UDPglucose 6-dehydrogenase: JZK55_21420.
Trithionate <=> HSO3-. Trithionate + HO- + NAD+ + 2 H2O <=> 3 HSO3- + NADH + H+ (R00295, EC 1.8.1.22). Catalysed by dissimilatory sulfite reductase alpha subunit: dsrA; dissimilatory sulfite reductase beta subunit: dsrB.
D-Fructose 1-phosphate <=> Glycerone phosphate. D-Fructose 1-phosphate <=> Glycerone phosphate + D-Glyceraldehyde (R02568, EC 4.1.2.13). Catalysed by fructose-bisphosphate aldolase, class II: JZK55_01580.
beta-D-Glucose <=> beta-D-Glucose 6-phosphate. ATP + beta-D-Glucose <=> ADP + beta-D-Glucose 6-phosphate (R01600, EC 2.7.1.2). Catalysed by glucokinase: JZK55_00670.
alpha-D-Glucose <=> alpha-D-Glucose 6-phosphate. ATP + alpha-D-Glucose <=> ADP + alpha-D-Glucose 6-phosphate (R01786, EC 2.7.1.2). Catalysed by glucokinase: JZK55_00670.
Benzoyl phosphate <=> Benzoate. Benzoyl phosphate + H2O <=> Benzoate + Orthophosphate (R01421, EC 3.6.1.7). Catalysed by acylphosphatase: JZK55_10240.
O-Phospho-L-homoserine <=> L-Threonine. O-Phospho-L-homoserine + H2O <=> L-Threonine + Orthophosphate (R01466, EC 4.2.3.1). Catalysed by threonine synthase: thrC1 (JZK55_03990), thrC2 (JZK55_04020).
L-Homoserine <=> L-Aspartate 4-semialdehyde. L-Homoserine + NAD+ <=> L-Aspartate 4-semialdehyde + NADH + H+ (R01773, EC 1.1.1.3). Catalysed by homoserine dehydrogenase: JZK55_03950.
L-Homoserine <=> L-Aspartate 4-semialdehyde. L-Homoserine + NADP+ <=> L-Aspartate 4-semialdehyde + NADPH + H+ (R01775, EC 1.1.1.3). Catalysed by homoserine dehydrogenase: JZK55_03950.
LL-2,6-Diaminoheptanedioate <=> meso-2,6-Diaminoheptanedioate (R02735, EC 5.1.1.7). Catalysed by diaminopimelate epimerase: dapF (JZK55_03240).
meso-2,6-Diaminoheptanedioate <=> L-Lysine. meso-2,6-Diaminoheptanedioate <=> L-Lysine + CO2 (R00451, EC 4.1.1.20). Catalysed by diaminopimelate decarboxylase: lysA (JZK55_03250).
D-Allose 6-phosphate <=> D-Allulose 6-phosphate (R09030, EC 5.3.1.6). Catalysed by ribose 5-phosphate isomerase B: rpiB.
2,3,4,5-Tetrahydrodipicolinate <=> (2S,4S)-4-Hydroxy-2,3,4,5-tetrahydrodipicolinate. 2,3,4,5-Tetrahydrodipicolinate + NAD+ + H2O <=> (2S,4S)-4-Hydroxy-2,3,4,5-tetrahydrodipicolinate + NADH + H+ (R04198, EC 1.17.1.8). Catalysed by 4-hydroxy-tetrahydrodipicolinate reductase: dapB1 (JZK55_11720).
2,3,4,5-Tetrahydrodipicolinate <=> (2S,4S)-4-Hydroxy-2,3,4,5-tetrahydrodipicolinate. 2,3,4,5-Tetrahydrodipicolinate + NADP+ + H2O <=> (2S,4S)-4-Hydroxy-2,3,4,5-tetrahydrodipicolinate + NADPH + H+ (R04199, EC 1.17.1.8). Catalysed by 4-hydroxy-tetrahydrodipicolinate reductase: dapB1.
Protoanemonin <=> cis-Acetylacrylate. Protoanemonin + H2O <=> cis-Acetylacrylate (R05510, EC 3.1.1.45). Catalysed by carboxymethylenebutenolidase: JZK55_21690.
N-Succinyl-LL-2,6-diaminoheptanedioate <=> N-Succinyl-2-L-amino-6-oxoheptanedioate. N-Succinyl-LL-2,6-diaminoheptanedioate + 2-Oxoglutarate <=> N-Succinyl-2-L-amino-6-oxoheptanedioate + L-Glutamate (R04475, EC 2.6.1.17). Catalysed by acetylornithine/N-succinyldiaminopimelate aminotransferase: argD (JZK55_05680).
cis-4-Carboxymethylenebut-2-en-4-olide <=> 2-Maleylacetate. cis-4-Carboxymethylenebut-2-en-4-olide + H2O <=> 2-Maleylacetate (R03893, EC 3.1.1.45). Catalysed by carboxymethylenebutenolidase: JZK55_21690.
cis-2-Chloro-4-carboxymethylenebut-2-en-1,4-olide <=> 2-Chloromaleylacetate. cis-2-Chloro-4-carboxymethylenebut-2-en-1,4-olide + H2O <=> 2-Chloromaleylacetate (R05511, EC 3.1.1.45). Catalysed by carboxymethylenebutenolidase: JZK55_21690.
trans-4-Carboxymethylenebut-2-en-4-olide <=> 2-Maleylacetate. trans-4-Carboxymethylenebut-2-en-4-olide + H2O <=> 2-Maleylacetate (R06838, EC 3.1.1.45). Catalysed by carboxymethylenebutenolidase: JZK55_21690.
2,5-Dichloro-carboxymethylenebut-2-en-4-olide <=> 2,5-Dichloro-4-oxohex-2-enedioate. 2,5-Dichloro-carboxymethylenebut-2-en-4-olide + H2O <=> 2,5-Dichloro-4-oxohex-2-enedioate (R06835, EC 3.1.1.45). Catalysed by carboxymethylenebutenolidase: JZK55_21690.
2,4-Diamino-6-nitrotoluene <=> 2,4-Diamino-6-hydroxylaminotoluene (R08034, EC 1.12.99.6, 1.2.7.1, 1.2.7.4). Catalysed by pyruvate ferredoxin oxidoreductase alpha subunit: JZK55_14090; pyruvate ferredoxin oxidoreductase beta subunit: JZK55_14080; pyruvate ferredoxin oxidoreductase delta subunit: JZK55_14100; pyruvate ferredoxin oxidoreductase gamma subunit: JZK55_14110; anaerobic carbon-monoxide dehydrogenase catalytic subunit: cooS; hydrogenase large subunit: hyaL (JZK55_16030); hydrogenase small subunit: hyaS (JZK55_16050).
2,4-Diamino-6-hydroxylaminotoluene <=> 2,4,6-Triaminotoluene (R08035, EC 1.8.1.22). Catalysed by dissimilatory sulfite reductase alpha subunit: dsrA; dissimilatory sulfite reductase beta subunit: dsrB.
5-Fluoromuconolactone <=> 2-Maleylacetate. 5-Fluoromuconolactone + H2O <=> 2-Maleylacetate + Hydrofluoric acid (R08120, EC 3.1.1.45). Catalysed by carboxymethylenebutenolidase: JZK55_21690.
4-Fluoromuconolactone <=> 2-Maleylacetate. 4-Fluoromuconolactone + H2O <=> 2-Maleylacetate + Hydrofluoric acid (R08121, EC 3.1.1.45). Catalysed by carboxymethylenebutenolidase: JZK55_21690.
2,3,5-Trichlorodienelactone <=> 2,3,5-Trichloromaleylacetate. 2,3,5-Trichlorodienelactone + H2O <=> 2,3,5-Trichloromaleylacetate (R09136, EC 3.1.1.45). Catalysed by carboxymethylenebutenolidase: JZK55_21690.
3-Chloro-2-methyldienelactone <=> 3-Chloro-2-methylmaleylacetate. 3-Chloro-2-methyldienelactone + H2O <=> 3-Chloro-2-methylmaleylacetate (R09220, EC 3.1.1.45). Catalysed by carboxymethylenebutenolidase: JZK55_21690.
2-Chloro-5-methyl-cis-dienelactone <=> 2-Chloro-5-methylmaleylacetate. 2-Chloro-5-methyl-cis-dienelactone + H2O <=> 2-Chloro-5-methylmaleylacetate (R09222, EC 3.1.1.45). Catalysed by carboxymethylenebutenolidase: JZK55_21690.

[Modules complete in this genome]
Reductive acetyl-CoA pathway (Wood-Ljungdahl pathway) (M00377)
Pentose phosphate pathway, non-oxidative phase, fructose-6P => ribose-5P (M00007)
Dissimilatory sulfate reduction, sulfate => H2S (M00596)
CAM (Crassulacean acid metabolism), dark (M00168)
Nitrogen fixation, nitrogen => ammonia (M00175)
